iCTH728 (maranasgroup/iCTH669): genome-scale metabolic model of an organism or community that the file does not name
File iCTH728.sbml in the GitHub repository maranasgroup/iCTH669.
This genome-scale model of Clostridium thermocellum is built upon the genome-scale model presented in:
Title: Development of a Genome-Scale Metabolic Model of Clostridium thermocellum and Its Applications for Integration of Multi-Omics Datasets and Computational Strain Design
Authors: Garcia, Sergio; Thompson, R. Adam; Giannone, Richard J.; Dash, Satyakam; Maranas, Costas D. ; and Trinh, Cong T.
Journal: Fronteirs in Bioengineering and Biotechnology
This new model is named XXXXXX, as indicated above.
KEGG genome identifier: T00474

The model has 874 reactions, 810 metabolites and 725 genes. Metabolites by compartment: cytosol 738, extracellular space 72.
The model file names no subsystems; reactions are grouped by the subsystem or pathway that their identifiers have in BiGG, VMH, KEGG or MetaCyc, so a group may be only a fragment of its pathway.

Subsystems (reactions, genes):
- Exchange and demand reactions: 77, 0
- Cofactor and Prosthetic Group Biosynthesis: 65, 80
- Nucleotide Salvage Pathway: 61, 25
- Reactions with no subsystem: 53, 111
- Transport: 51, 117
- Cell Envelope Biosynthesis: 46, 33
- Alternate Carbon Metabolism: 32, 33
- Arginine and proline metabolism: 23, 28
- tRNA charging: 20, 21
- Pyrimidine metabolism: 18, 5
- Purine and Pyrimidine Biosynthesis: 18, 17
- Glycolysis / Gluconeogenesis: 14, 24
- Histidine metabolism: 14, 15
- Transport, extracellular: 13, 29
- Cysteine Metabolism: 13, 18
- Tyrosine, Tryptophan, and Phenylalanine Metabolism: 13, 20
- Valine, leucine, and isoleucine metabolism: 12, 12
- Methionine Metabolism: 12, 14
- Membrane Lipid Metabolism: 11, 7
- Phenylalanine, tyrosine and tryptophan biosynthesis: 10, 12
- Threonine and Lysine Metabolism: 9, 12
- Pyruvate metabolism: 8, 8
- Folate biosynthesis: 8, 4
- ATP-driven transport: 8, 15
- Amino sugar and nucleotide sugar metabolism: 7, 8
- Folate Metabolism: 7, 6
- Valine, leucine and isoleucine biosynthesis: 7, 7
- Limonene and pinene degradation: 7, 8
- Fatty acid biosynthesis: 6, 9
- Naphthalene degradation: 6, 4
- NAD Metabolism: 5, 5
- Citric Acid Cycle: 5, 6
- Alanine and Aspartate Metabolism: 5, 14
- Fructose and mannose metabolism: 5, 6
- Propanoate metabolism: 5, 12
- One carbon pool by folate: 5, 4
- Pentose phosphate pathway: 5, 7
- Phenylalanine metabolism: 5, 4
- Peptidoglycan biosynthesis: 5, 2
- Complex Alcohol Metabolism: 5, 1
- Glutamate metabolism: 4, 14
- Glycine and Serine Metabolism: 4, 5
- Aminosugar metabolism: 4, 8
- Glycine, serine and threonine metabolism: 4, 7
- Purine metabolism: 4, 6
- Glycerophospholipid metabolism: 4, 3
- Butanoate metabolism: 4, 5
- Amino Acid Metabolism: 4, 6
- Valine, leucine and isoleucine degradation: 4, 2
- Peptidoglycan Metabolism: 4, 2
- Biosynthesis of steroids: 4, 5
- Central Metabolism: 3, 15
- Citrate cycle (TCA cycle): 3, 4
- Galactose metabolism: 3, 3
- Nucleotides: 3, 4
- Pantothenate and CoA biosynthesis: 3, 2
- Glycerolipid metabolism: 3, 2
- Lysine biosynthesis: 3, 2
- Nicotinate and nicotinamide metabolism: 3, 2
- Terpenoid backbone biosynthesis: 3, 4
- Drug metabolism - other enzymes: 3, 3
- Anaplerotic Reactions: 2, 2
- Aminosugars metabolism: 2, 2
- Thiamine metabolism: 2, 1
- Pentose and glucuronate interconversions: 2, 2
- Energy Metabolism: 2, 2
- Oxidative Phosphorylation: 2, 5
- Cysteine and methionine metabolism: 2, 4
- Tryptophan metabolism: 2, 1
- Penicillin and cephalosporin biosynthesis: 2, 1
- Porphyrin and chlorophyll metabolism: 2, 2
- Benzoate degradation: 2, 3
- Aminobenzoate degradation: 2, 5
- Vitamins and Cofactor Biosynthesis: 2, 1
- Tropane, piperidine and pyridine alkaloid biosynthesis: 2, 5
- Bisphenol degradation: 2, 4
- Cofactor biosynthesis: Thiamine (B1): 2, 4
- Lipopolysaccharide Biosynthesis / Recycling: 2, 1
- Methanogenesis: 2, 3
- Glycolysis / Gluconeogenesis;Alanine and aspartate metabolism: 1, 3
- Glutamate metabolism;Nitrogen metabolism: 1, 5
- UREA CYCLE: 1, 7
- Nitrite metabolism: 1, 1
- Glutathione metabolism: 1, 0
- TCA cycle: 1, 3
- Alanine, aspartate and glutamate metabolism: 1, 1
- Nucleotide Metabolism: 1, 1
- Glyoxylate Metabolism: 1, 1
- superpathway of L-methionine biosynthesis (by sulfhydrylation): 1, 3
- Sulfur metabolism: 1, 2
- Biosynthesis of 12-, 14- and 16-membered macrolides: 1, 1
- Cellulose Metabolism: 1, 1
- Methionine and cysteine metabolism: 1, 2
- N-Glycan biosynthesis: 1, 3
- Methylglyoxal Metabolism: 1, 1
- Biotin metabolism: 1, 1
- Zeatin biosynthesis: 1, 1
- Fatty acid activation: 1, 1
- Glycine, serine and threonine metabolism;Lysine biosynthesis: 1, 2
- Murein Biosynthesis: 1, 2
- Pyrimidine Biosynthesis: 1, 2
- Glyoxylate and dicarboxylate metabolism: 1, 1
- Urea cycle and metabolism of amino groups: 1, 1
- Cholesterol metabolism: 1, 1
- L-lysine biosynthesis I: 1, 1
- Urea cycle/amino group metabolism: 1, 1
- Carbohydrate Metabolism: 1, 0
- Cofactor and Prosthetic Group Biosynthesis, Pantothenate and CoA Biosynthesis: 1, 1
- Energy Production and Conversion: 1, 2
- Lysine degradation: 1, 1
- Sphingolipid metabolism: 1, 1
- Purine metabolism (De novo): 1, 1
- CoA Biosynthesis: 1, 1
- Tetrahydrobiopterin: 1, 1
- gallate degradation II: 1, 3
- Riboflavin metabolism: 1, 1
- lactose degradation II: 1, 1
- Tyrosine metabolism: 1, 1
- Cyanoamino acid metabolism: 1, 3
- Stilbene, coumarine and lignin biosynthesis: 1, 3
- Respiration: 1, 3
- Cofactor biosynthesis: Vitamin B6: 1, 1
- Vitamin B12 metabolism: 1, 1
- Phenylpropanoid biosynthesis: 1, 1
- Caprolactam degradation: 1, 4
- Fatty acid synthesis: 1, 2
- Geraniol degradation: 1, 1
- ribose phosphorylation: 1, 1
- Methane metabolism: 1, 1
- Hydrogen production: 1, 8
- mixed acid fermentation: 1, 1
- iron reduction and absorption: 1, 0
- Nucleotide sugar metabolism: 1, 0
- Aromatic Compounds Degradation, Phenylacetyl CoA Catabolom: 1, 0
- Starch and sucrose metabolism: 1, 0
- Biosynthesis of unsaturated fatty acids: 1, 1
- Cell Wall/Membrane/Envelope Metabolism: 1, 0
- Teichoic acid biosynthesis: 1, 0
- Biomass and maintenance functions: 1, 0
- (aminomethyl)phosphonate degradation: 1, 1
- sedoheptulose bisphosphate bypass: 1, 1
- Transport of unknown mechanism: 1, 1
- Alternate Carbon and Nitrogen source, D Amino acids Metabolism: 1, 0
- Exchange Flux: 1, 0

Biomass reaction C. therm biomass objective function for cellulose grown cultures: 0.378968 L Alanine c + 0.131912 L Arginine c + 0.216102 L Asparagine c + 0.228155 L Aspartate c + 0.0511929 L Cysteine c + 0.27602 L Glutamate c + 0.0930066 L Glutamine c + 0.471119 Glycine_c + 0.0487432 L Histidine c + 0.342363 L Isoleucine c + 0.34922 L Leucine c + 0.291111 L Lysine c + 0.089058 L Methionine c + 0.135789 L Phenylalanine c + 0.155894 L Proline c + 0.30441 L Serine c + 0.224097 L Threonine c + 0.0229675 L Tryptophan c + 0.123469 L Tyrosine c + 0.321351 L Valine c + 0.00494355 AMP_c + 0.0171472 NAD_c + 0.000991378 NADP_c + 0.000222757 NADPH_c + 0.738294 K plus c + 0.106336 Mg_c + 0.00360622 Iron (Fe3+) + 0.00334996 Ca2 plus c + 0.000959276 PPi_c + 0.0172305 dATP_c + 0.00998415 dCTP_c + 0.00918992 dGTP_c + 0.0175554 TTP_c + 0.0267747 CTP_c + 0.0245755 GTP_c + 0.041769 UTP_c + 1.74471e-06 d-alanine substituted lipoteichoic acid + 6.61128e-07 glucose substituted lipoteichoic acid + 5.91937e-07 n-acetyl-d-glucosamine substituted lipoteichoic acid + 1.41446e-06 unsubstituted lipoteichoic acid + 8.43156e-06 monoglucosyldiglycerol + 1.09232e-05 diglucosyl-1,2 diacylglycerol + 6.57381e-06 triglucosyl-1,2 diacylglycerol + 1.06934e-06 Cardiolipin_c + 1.73924e-05 Phosphatidylglycerol_c + 2.11727e-06 3-O-L-Lysyl-1-O-phosphatidylglycerol + 5.52985e-05 phosphatidylethanolamine + 0.101662 peptidoglycan + 0.00361304 glycerol teichoic acid unlinked unsubstituted + 0.00234026 Alanyl-glycerol teichoic acid + 0.00181381 glycerol teichoic acid unlinked glucose substituted + 0.00311529 minor teichoic acid (tcam, acetylgalactosamine glucose phosphate) + 13.5171 H2O_c + 13.5599 ATP_c => 13.5144 ADP_c + 13.5171 H plus c + 13.5021 Phosphate_c + Alanyl-glycerol teichoic acid